Exchange and demand reactions in an organism or community that the file does not name
Subsystem of NT5006 (franciscozorrilla/melanie_screen_GEMs), a genome-scale metabolic model of an organism or community that the file does not name. It holds 232 reactions.

Boundary reactions, extracellular space, both ways: (R)-Propane-1,2-diol; (S)-Propane-1,2-diol; D-Glucose; H2O; 1,4-alpha-D-glucan; H+; Bicarbonate; 2 Hydroxymethyl phenol; 2-Phosphoglycolate; L-Leucine; 3 Hydroxyphenylacetic acid; 3-Oxoadipate; L-alanine-D-glutamate-meso-2,6-diaminoheptanedioate; 4-Hydroxybenzaldehyde; L-Alanine; 4-Hydroxy-L-threonine; Chloride; L-alanine-D-glutamate-meso-2,6-diaminoheptanedioate-D-alanine; 5-Methylthio-D-ribose; 6-Phospho-D-gluconate; Dextrin; L-Arabinose; L Arabinitol; Acetaldehyde; N-Acetyl-D-glucosamine; Acetate; Choline; N-Acetyl-D-mannosamine; Phosphate; Riboflavin; R Acetoin; Adenosine; Inosine; Ammonium; Agmatine; L-Malate; D-Alanyl-D-alanine; L-Asparagine; D-Alanine; L-Glutamine; Glycine; L-Threonine; L-Arginine; Cys-Gly; Maltose; Maltotriose; Starch n=1200 repeat units (300 repeat units amylose, 900 repeat units amylopectin, corresponds to potatoe starch); N-Acetyl-D-glucosamine(anhydrous)N-Acetylmuramic acid; D Arabinose; Fe3+; Arbutin; L-Lysine; Ornithine; L-Aspartate; Arsenite; Arsenate; Potassium; L-Proline; Beta-Alanine; Cellobiose; Methanol; Alpha Methyl D glucoside; Beta Methylglucoside; R R 2 3 Butanediol; Butanol; Butyrate (n-C4:0); Benzoate; Calcium; 1,5-Diaminopentane; Cellulose (n=6 repeating units); Choline sulfate; Citrate; L-Citrulline; Magnesium; Mn2+; Co2+; Zinc; Succinate; Formate; CMP; CO2; Coenzyme A; P-Cresol; Cytosine; Cu2+; Cu+; O2; D-Cysteine; L-Glutamate; Cytidine; Deoxyinosine; Decanoate (n-C10:0); DCMP; Deoxycytidine; 2-Dehydro-3-deoxy-D-gluconate; Dimethyl sulfide; Dimethyl sulfoxide; Deoxyribose; D-Serine; Outer Membrane Cytochrome c type oxidized (high potential); Outer Membrane Cytochrome c reduced (high potential); Ethanolamine; Fe2+; Folate; D-Fructose; D-Fructuronate; Fumarate; Sn-Glycero-3-phosphocholine; Sn-Glycero-3-phosphoethanolamine; Sn-Glycero-3-phospho-1-inositol; Glycerophosphoserine; D-Galactose; D Galactarate; Galactomannan(n=4 repeat units mannose, alpha-1,4 man); D-Glucosamine; Reduced glutathione; Glucomannan (n=4 repeat units, glc beta-1,4 man); Glucomannan (n=6 repeat units, glc beta-1,4 man); D-Glucarate; D-Glucuronate; Beta-1,3/1,4-glucan (Barley, n=6, Glc beta1->3,4 Glc); Beta-1,3/1,4-glucan (Barley, n=4, Glc beta1->3,4 Glc); Glycerol 3-phosphate; D-Glyceraldehyde; Glycine betaine; Glycolate; 4-Amino-4-deoxy-L-arabinose modified core oligosaccharide lipid A (G. metallireducens, variant 2); Oxidized glutathione; Hydrogen peroxide; Guanine; Hydrogen sulfide; Protoheme; L-Histidine; 4-Hydroxyphenylacetate; Hydroquinone; Hypoxanthine; Hexanoate (n-C6:0); Taurine; Indole 3 acetaldehyde; L-Isoleucine; Myo-Inositol; Lactose; L-alanine-L-glutamate; L-Lactate; Laminaribiose; Laminarin (n=30 repeat units, beta -1,3 glc); Maltohexaose; Maltopentaose; Maltotetraose; D-Mannose.
Boundary reactions, extracellular space, both ways: 2(alpha-D-Mannosyl)-D-glycerate; Two linked disacharide pentapeptide murein units (uncrosslinked, middle of chain); Two disacharide linked murein units, pentapeptide crosslinked tetrapeptide (A2pm->D-ala) (middle of chain); Three disacharide linked murein units (pentapeptide crosslinked tetrapeptide (A2pm->D-ala) tetrapeptide corsslinked tetrapeptide (A2pm->D-ala)) (middle of chain); Two disacharide linked murein units, tetrapeptide corsslinked tetrapeptide (A2pm->D-ala) (middle of chain); Three disacharide linked murein units (tetrapeptide crosslinked tetrapeptide (A2pm->D-ala) & tetrapeptide corsslinked tetrapeptide (A2pm->D-ala)) (middle of chain); Two linked disacharide tetrapeptide murein units (uncrosslinked, middle of chain); Two linked disacharide tetrapeptide and tripeptide murein units (uncrosslinked, middle of chain); Two linked disacharide pentapeptide and tripeptide murein units (uncrosslinked, middle of chain); Melibiose; L-Methionine; L Methionine S oxide; L methionine R oxide; D-Mannitol; Molybdate; Undecaprenyl-diphospho-N-acetylmuramoyl-(N-acetylglucosamine)-L-ala-D-glu-meso-2,6-diaminopimeloyl-D-ala-D-ala; Undecaprenyl diphosphate; Nitrous oxide; NMN; Nitrite; UMP; Nitrate; Nitric oxide; Undecaprenyl diphosphate galactose-rhamnose-mannose-abequose-acetyl; Octanoate (n-C8:0); Phthiocerol dimycocerosate A (Mtb); Phosphoenolpyruvate; (R)-Pantothenate; Propanal; L-Prolinylglycine; Putrescine; Pullulan (n=1200 repeat units, alpha-1,4 and alph-1,6 bounds); Pyridoxamine; Pyridoxine; Pyruvate; Sulfate; L-Valine; Alpha-D-Ribose 5-phosphate; Raffinose; Spermidine; Urea; D-Ribose; L-Rhamnose; Salmochelin-S2; Salmochelin-S4-Fe-III; Salmochelin-S4; Salicin; D-Sorbitol; Shikimate; Sulfite; L Sorbose; Sulfur; Sucrose; Sulfoacetate; Tetrathionate; Thiamin; Thymidine; Thymine; L-Threonine O-3-phosphate; Trimethylamine; Trimethylamine N-oxide; Trehalose; Thiosulfate; Trithionate; UDP-N-acetyl-D-glucosamine; Undecaprenyl phosphate; Uracil; Xanthine; Xanthosine; Xylan (4 backbone units, 1 glcur side chain); Xylotriose; D-Xylose; Xylobiose.
Boundary reactions, cytosol, leaves the system: P-Cresol; 4-Hydroxy-benzyl alcohol; 5'-deoxyribose; Aminoacetaldehyde; 4-hydroxy-5-methyl-3(2H)-furanone; Lipoate (protein bound); Molybdate; (2R,4S)-2-methyl-2,3,3,4-tetrahydroxytetrahydrofuran; Siroheme.